Pathway: Nitrogen cycle - Rhizobium binae
KEGG pathway rbq01310
Organism: Rhizobium binae (Prokaryotes > Bacteria > Alphaproteobacteria > Rhizobium)
Derived from the reference map by orthology, which does not show that the pathway is active here.
Class: Pathway map

This map is essentially the same as map00910 Nitrogen metabolism, but an emphasis here is how chemical compounds are transformed as a biogeochemical cycle and how different microorganisms are involved in specific transformation processes represented by KEGG module M numbers. They include: nitrogen fixation of converting atmospheric nitrogen to ammonia by diazotrophs, such as Rhizobium and Klebsiella, nitrification or oxidation of ammonia to nitrite and nitrate by denitrifying bacteria, such as Nitrosospira, denitrification or reduction of nitrate ultimately to molecular nitrogen by denitrifying bacteria, such as Pseudomonas, dissimilatory nitrate reduction from nitrate to ammonia by many bacteria including Enterobacteria, and annamox or anaerobic ammonium oxidation for conversion of nitrite and ammonium ion directly to molecular nitrogen by certain Planctomycetota. In the nitrogen cycle, eukaryotes are involved only in the energy-consuming assimilatory nitrate reduction. More details of organism groups responsible for each transformation step can be viewed from Taxonomy mapping.

Assimilatory nitrate reduction, nitrate => ammonia (module M00531, complete in this genome):
1) Nitrate => Nitrite. Nitrite + Acceptor + H2O <=> Nitrate + Reduced acceptor (R00798, EC 1.7.99.-). Catalysed by assimilatory nitrate reductase catalytic subunit: J2J99_09265.
2) Nitrite => Ammonia. Ammonia + 3 NAD+ + 2 H2O <=> Nitrite + 3 NADH + 3 H+ (R00787, EC 1.7.1.4). Catalysed by nitrite reductase [NAD(P)H] small subunit: nirD (J2J99_09270); nitrite reductase [NAD(P)H] large subunit: J2J99_09275. Alternatively: Ammonia + 3 NADP+ + 2 H2O <=> Nitrite + 3 NADPH + 3 H+ (R00789, EC 1.7.1.4). Catalysed by nitrite reductase [NAD(P)H] small subunit: nirD; nitrite reductase [NAD(P)H] large subunit: J2J99_09275.

Further reactions:
* Nitrogen => Ammonia. 16 ATP + Nitrogen + 8 Reduced ferredoxin + 8 H+ + 16 H2O <=> 16 Orthophosphate + 16 ADP + 8 Oxidized ferredoxin + 2 Ammonia + Hydrogen (R05185, EC 1.18.6.1). Catalysed by nitrogenase molybdenum-iron protein alpha chain: nifD (J2J99_29820); nitrogenase iron protein NifH: nifH (J2J99_29825); nitrogenase molybdenum-iron protein beta chain: nifK (J2J99_29815).

Modules complete in this genome:
* Assimilatory nitrate reduction, nitrate => ammonia (M00531)
* Nitrogen fixation, nitrogen => ammonia (M00175)
